Glycerolipid metabolism in Ligilactobacillus murinus DSM 20452 = NBRC 14221
Subsystem of Lactobacillus murinus DSM 20452 = NBRC 14221 (Tjmoutinho/Lactobacillus), a genome-scale metabolic model of Ligilactobacillus murinus DSM 20452 = NBRC 14221. It holds 3 reactions and 7 genes.
The model file names no subsystems; reactions are grouped by the subsystem or pathway that their identifiers have in BiGG, VMH, KEGG or MetaCyc, so a group may be only a fragment of its pathway.

- ATP + Glycerol <=> ADP + H+ + Glycerol-3-phosphate in the cytosol. ATP:glycerol 3-phosphotransferase (EC 2.7.1.30), encoded by 1423772_._3_._peg_._697.
- NAD + Glycerol <=> NADH + H+ + D-Glyceraldehyde in the cytosol. Glycerol:NAD+ oxidoreductase (EC 1.1.1.-, 1.1.1.1, 1.1.1.21), encoded by 1423772_._3_._peg_._1216 or 1423772_._3_._peg_._1217 or 1423772_._3_._peg_._1542 or 1423772_._3_._peg_._1705 or 1423772_._3_._peg_._72.
- H2O + DGDG <=> Galactose + MGDG in the cytosol. Digalactosyl-diacylglycerol galactohydrolase (EC 3.2.1.22), encoded by 1423772_._3_._peg_._1214.

Genes: 1423772_._3_._peg_._697, 1423772_._3_._peg_._1216, 1423772_._3_._peg_._1217, 1423772_._3_._peg_._1542, 1423772_._3_._peg_._1705, 1423772_._3_._peg_._72, 1423772_._3_._peg_._1214